One subsystem of 554.0 (lanl/friendlyNets), a genome-scale metabolic model of Pectobacterium carotovorum: 6 reactions and 7 genes.
The model file names no subsystems; reactions are grouped by the subsystem or pathway that their identifiers have in BiGG, VMH, KEGG or MetaCyc, so a group may be only a fragment of its pathway.

- D-fructose-6-phosphate + ATP -> D-fructose-1,6-bisphosphate + ADP + H+ in the cytosol. ATP:D-fructose-6-phosphate 1-phosphotransferase (EC 2.7.1.11), encoded by WP_205948068.1 or WP_012772882.1.
- H2O + D-fructose-1,6-bisphosphate -> Phosphate + D-fructose-6-phosphate in the cytosol. D-Fructose-1,6-bisphosphate 1-phosphohydrolase (EC 3.1.3.11), encoded by WP_012772899.1 or fbp.
- D-fructose-1,6-bisphosphate <-> Glycerone-phosphate + Glyceraldehyde3-phosphate in the cytosol. D-fructose-1,6-bisphosphate D-glyceraldehyde-3-phosphate-lyase (glycerone-phosphate-forming) (EC 4.1.2.13), encoded by WP_015841829.1.
- S-(Hydroxymethyl)glutathione + NAD <-> S-Formylglutathione + NADH + H+ in the cytosol. S-(hydroxymethyl)glutathione dehydrogenase (EC 1.-.-.-, 1.1.1.284), encoded by WP_015839927.1.
- H2O + S-Formylglutathione <-> GSH + Formate + H+ in the cytosol. S-Formylglutathione hydrolase (EC 3.1.2.12), encoded by WP_205948167.1.
- GSH + Formaldehyde <-> S-(Hydroxymethyl)glutathione in the cytosol. S-(hydroxymethyl)glutathione synthase (EC 4.4.1.22), no gene assigned.

Subsystem: Methane metabolism